OptFlux repository model iTH366: Redox MitochondrialAntioxidantSystem
Organism: an organism that the file does not name
6 reactions and 7 genes.

reaction | equation | compartment | EC | gene rule | PMID
THIORDXi_mt: peroxiredoxin | Hydrogen peroxide + Reduced thioredoxin => 2 H2O_H2O + Oxidized thioredoxin | mitochondria | 1.11.1.15 | (PF14_0368) or (PFL0725w) | -
GTHP_mt: glutathione_peroxidase | 2 Reduced glutathione + Hydrogen peroxide <=> Oxidized glutathione + 2 H2O_H2O | mitochondria | 1.11.1.9 | PFL0595c | -
GTHOr_mt: glutathione-disulfide_reductase | Oxidized glutathione + H_H + Nicotinamide adenine dinucleotide phosphate reduced <=> 2 Reduced glutathione + Nicotinamide adenine dinucleotide phosphate | mitochondria | 1.8.1.7 | PF14_0192 | -
SPODMc: superoxide_dismutase | 2 H_H + 2 Superoxide anion => Hydrogen peroxide + O2_O2 | cytosol | 1.15.1.1 | (PF08_0071) or (PFF1130c) | -
SPODM_mt: superoxide_dismutase | 2 H_H + 2 Superoxide anion => Hydrogen peroxide + O2_O2 | mitochondria | 1.15.1.1 | (PF08_0071) or (PFF1130c) | -
TRDR: thioredoxin-disulfide_reductase | H_H + Nicotinamide adenine dinucleotide phosphate reduced + Oxidized thioredoxin => Nicotinamide adenine dinucleotide phosphate + Reduced thioredoxin | cytosol | 1.8.1.9 | PFI1170c | -

Genes: PF14_0192, PFL0595c, PF14_0368, PFL0725w, PF08_0071, PFF1130c, PFI1170c